De Novo Triacylglycerol Biosynthesis TG(22:0/i-22:0/13:0) (SMP0036771, PW037673)

Organism: Homo sapiens
Category: Metabolic

Summary
A triglyceride (TG, triacylglycerol, TAG, or triacylglyceride) is an ester derived from glycerol and three fatty acids. Triglycerides are the main constituents of body fat in humans and other animals, as well as vegetable fat. They are also present in the blood to enable the bidirectional transference of adipose fat and blood glucose from the liver, and are a major component of human skin oils. (Wikipedia) De novo biosynthesis of triglycerides is also known as the phosphatidic acid pathway, and it is mainly associated with the liver and adipose tissue. All membrane-localized enzymes are coloured dark green in the image. First, dihydroxyacetone phosphate (or glycerone phosphate) from glycolysis is used by the cytosolic enzyme glycerol-3-phosphate dehydrogenase [NAD(+)] to synthesize sn-glycerol 3-phosphate. Second, the mitochondrial outer membrane enzyme glycerol-3-phosphate acyltransferase esterifies an acyl-group to the sn-1 position of sn-glycerol 3-phosphate to form 1-acyl-sn-glycerol 3-phosphate (lysophosphatidic acid or LPA). The next three steps are localized to the endoplasmic reticulum membrane. The enzyme 1-acyl-sn-glycerol-3-phosphate acyltransferase converts LPA into phosphatidic acid (1,2-diacyl-sn-glycerol 3-phosphate) by esterifying an acyl-group to the sn-2 position of the glycerol backbone. Next, magnesium-dependent phosphatidate phosphatase catalyzes the conversion of phosphatidic acid into diacylglycerol. Last, the enzyme diacylglycerol O-acyltransferase synthesizes triacylglycerol from diacylglycerol and a fatty acyl-CoA.

Proteins
Glycerol-3-phosphate acyltransferase 1, mitochondrial (GPAM, Q9HCL2); Glycerol-3-phosphate dehydrogenase [NAD(+)], cytoplasmic (GPD1, P21695); 1-acyl-sn-glycerol-3-phosphate acyltransferase alpha (AGPAT1, Q99943); Diacylglycerol O-acyltransferase 1 (DGAT1, O75907); Phosphatidate phosphatase LPIN1 (LPIN1, Q14693)

Metabolites
Coenzyme A; DG(22:0/i-22:0/0:0); Dihydroxyacetone phosphate; Docosanoyl-CoA; Glycerol 3-phosphate; Hydrogen Ion; Isodocosanoyl-CoA; LPA(22:0/0:0); NAD; NADH; PA(22:0/i-22:0); Phosphate; TG(22:0/i-22:0/13:0); Tridecanoyl-CoA; Water

Reactions and transport
1. NADH + Dihydroxyacetone phosphate + Hydrogen Ion => NAD + Glycerol 3-phosphate; catalyst: Glycerol-3-phosphate dehydrogenase [NAD(+)], cytoplasmic (GPD1)
2. Docosanoyl-CoA + Glycerol 3-phosphate => Coenzyme A + LPA(22:0/0:0); catalyst: Glycerol-3-phosphate acyltransferase 1, mitochondrial (GPAM)
3. Isodocosanoyl-CoA + LPA(22:0/0:0) => Coenzyme A + PA(22:0/i-22:0); catalyst: 1-acyl-sn-glycerol-3-phosphate acyltransferase alpha (AGPAT1)
4. Water + PA(22:0/i-22:0) => Phosphate + DG(22:0/i-22:0/0:0); catalyst: Phosphatidate phosphatase LPIN1 (LPIN1)
5. Tridecanoyl-CoA + DG(22:0/i-22:0/0:0) => Coenzyme A + TG(22:0/i-22:0/13:0); catalyst: Diacylglycerol O-acyltransferase 1 (DGAT1)

Linked pathways
Glycolysis via Dihydroxyacetone phosphate

References
PMID 18238778, PMID 21873652, PMID 16214399, PMID 8944226, PMID 24549054, PMID 7772607, PMID 14702039, PMID 17974005